scoGEM_before_transporter_addition (Sco-GEM): Reactions with no subsystem (part 1 of 3)
Organism: Streptomyces coelicolor A3(2)
485 reactions and 326 genes.

reaction | equation | compartment | EC | gene rule | PMID
Carbohydrate pseudoreaction | 0.154187 Glycogen + 0.087643 Trehalose => carbohydrate pseudometabolite | cytoplasm | - | - | -
S. coelicolor biomass objective function - with 75.79 GAM estimate | 75.79 ATP + carbohydrate pseudometabolite + cell wall pseudometabolite + DNA pseudometabolite + 75.79 H2O + lipid pseudometabolite + misc pseudometabolite + protein pseudometabolite + RNA pseudometabolite => 75.79 ADP + 75.79 H+ + 75.79 Phosphate | cytoplasm | - | - | -
S. coelicolor biomass function with AA replaced by tRNA-AA | 71.7144 ATP + carbohydrate pseudometabolite + cell wall pseudometabolite + DNA pseudometabolite + 71.7144 H2O + lipid pseudometabolite + misc pseudometabolite + Protein pseudometabolite created with tRNA-AA instead of AA + RNA pseudometabolite => 71.7144 ADP + 71.7144 H+ + 71.7144 Phosphate | cytoplasm | - | - | -
DNA pseudoreaction | 0.016297 dATP + 0.042326 dCTP + 0.016297 dGTP + 0.042326 dTTP => DNA pseudometabolite + 0.117246 H+ + 0.117246 Diphosphate | cytoplasm | - | - | -
Protein pseudoreaction with tRNA-AA instead of AA | 0.60978 L-Alanyl-tRNA(Ala) + 0.10195 L-Arginyl-tRNA(Arg) + 0.18343 L-Asparaginyl-tRNA(Asn) + 0.18599 L-Aspartyl-tRNA(Asp) + 0.08069 L-Cysteinyl-tRNA(Cys) + 0.1418 L-Glutaminyl-tRNA(Gln) + 0.25085 L-Glutamyl-tRNA(Glu) + 0.55317 Glycyl-tRNA(Gly) + 0.07991 L-Histidyl-tRNA(His) + 0.24831 L-Isoleucyl-tRNA(Ile) + 0.13981 L-Leucyl-tRNA(Leu) + 0.0708 L-Lysine-tRNA (Lys) + 0.12059 L-Methionyl-tRNA (Met) + 0.13521 L-Phenylalanyl-tRNA(Phe) + 0.37332 L-Prolyl-tRNA(Pro) + 0.21339 L-Seryl-tRNA(Ser) + 0.26691 L-Threonyl-tRNA(Thr) + 0.03275 L-Tryptophanyl-tRNA(Trp) + 0.06539 L-Tyrosyl-tRNA(Tyr) + 0.22152 L-Valyl-tRNA(Val) => 4.07557 H2O + Protein pseudometabolite created with tRNA-AA instead of AA + 0.60978 tRNA(Ala) + 0.10195 tRNA(Arg) + 0.18343 tRNA(Asn) + 0.18599 tRNA(Asp) + 0.08069 tRNA(Cys) + 0.1418 tRNA(Gln) + 0.25085 tRNA (Glu) + 0.55317 tRNA(Gly) + 0.07991 tRNA(His) + 0.24831 tRNA(Ile) + 0.13981 tRNA(Leu) + 0.0708 tRNA(Lys) + 0.12059 tRNA(Met) + 0.13521 tRNA(Phe) + 0.37332 tRNA(Pro) + 0.21339 tRNA(Ser) + 0.26691 tRNA(Thr) + 0.03275 tRNA(Trp) + 0.06539 tRNA(Tyr) + 0.22152 tRNA(Val) | cytoplasm | - | - | -
RNA pseudoreaction | 0.11045 ATP + 0.13226 CTP + 0.10035 GTP + 0.17554 UTP => 0.5186 H+ + 0.5186 Diphosphate + RNA pseudometabolite | cytoplasm | - | - | -
Pseudoreaction converting nad to acceptor | NAD+ <=> Hydrogen-acceptor | cytoplasm | - | - | -
Pseudoreaction converting nadp to acceptor | NADP+ <=> Hydrogen-acceptor | cytoplasm | - | - | -
3-oxocholest-4-en-26-oyl-CoA dehydrogenase | (25S)-3-oxocholest-4-en-26-oyl-CoA + Hydrogen-acceptor => 3-oxocholest-4,24-dien-26-oyl-CoA + Hydrogen-donor | cytoplasm | - | SCO1197 | -
Pseudoreaction converting nadh to donor | NADH <=> Hydrogen-donor | cytoplasm | - | - | -
Pseudoreaction converting nadph to donor | NADPH <=> Hydrogen-donor | cytoplasm | - | - | -
cis-4-hydroxy-D-proline dehydrogenase;D-hydroxyproline dehydrogenase | cis-4-hydroxy-D-proline + Hydrogen-donor + O2 => 1-pyrroline-4-hydroxy-2-carboxylate + Hydrogen-acceptor + 2 H2O + H+ | cytoplasm | - | SCO6289 | -
3-oxochol-4-en-24-oyl-CoA dehydrogenase | 3-oxochol-4-en-24-oyl-CoA + Hydrogen-acceptor => 3-oxochol-4,22-dien-24-oyl-CoA + Hydrogen-donor | cytoplasm | - | SCO1198 | -
4-nitrobenzoate reductase | 4-nitrobenzoate + 2 Hydrogen-donor + 2 H+ => 4-hydroxylaminobenzoate + 2 Hydrogen-acceptor + H2O | cytoplasm | - | SCO0044 | -
4,4'-diapolycopenedial dehydrogenase | 4,4'-diapolycopenedial + 2 Hydrogen-acceptor + 2 H2O => 4,4'-diapolycopenedioate + 2 Hydrogen-donor + 2 H+ | cytoplasm | - | SCO6793 | -
adenosyl hopane synthase | S-Adenosyl-L-methionine + Hydrogen-donor + Diploptene => Hydrogen-acceptor + adenosylhopane + H+ + L-Methionine | cytoplasm | - | SCO6766 | -
3,6-anhydro-L-galactose dehydrogenase | 3,6-anhydro-L-galactofuranose + Hydrogen-acceptor + H2O => 3,6-anhydro-L-galactonate + Hydrogen-donor + 2 H+ | cytoplasm | 1.2.1.92 | SCO3486 | -
3,6-anhydro-L-galactonate cycloisomerase | 3,6-anhydro-L-galactonate => 2-dehydro-3-deoxy-L-galactonate | cytoplasm | 5.5.1.25 | SCO0347 or SCO0358 or SCO3480 or SCO7629 | -
2-dehydro-3-deoxy-L-galactonate 5-dehydrogenase | 2-dehydro-3-deoxy-L-galactonate + NAD+ => 3-deoxy-D-glycero-2,5-hexodiulosonate + H+ + NADH | cytoplasm | 1.1.1.389 | SCO3477 | -
cadaverine hydroxylase | 1,5-Diaminopentane + Hydrogen-donor + O2 => Hydrogen-acceptor + H2O + H+ + N-hydroxycadaverine | cytoplasm | - | SCO2016 or SCO2783 | -
L-sorbosone dehydrogenase | Hydrogen-acceptor + L-sorbosone1,4-lactone => L-ascorbate + Hydrogen-donor + H+ | cytoplasm | - | SCO5508 | -
L-ascorbate peroxidase | L-ascorbate + Hydrogen peroxide + H+ => L-dehydro-ascorbate + 2 H2O | cytoplasm | 1.11.1.11 | - | -
dTDP-(2R,6S)-6-hydroxy-2-methyl-3-oxo-3,6-dihydro-2H-pyran-4-olate 3-ketoreductase (dTDP-4-dehydro-2,6-dideoxy-alpha-D-allose-forming) | Hydrogen-donor + dTDP-2,6-dideoxy-D-glycero-hex-2-enos-4-ulose + 2 H+ => Hydrogen-acceptor + dTDP-4-dehydro-2,6-dideoxy-alpha-D-allose | cytoplasm | - | SCO4339 or SCO4352 | -
GDP-6-deoxy-4-keto-D-lyxo-heptose 4-reductase | Hydrogen-donor + GDP-6-deoxy-4-keto-D-lyxo-heptose + H+ => Hydrogen-acceptor + GDP-6-deoxy-D-manno-heptose | cytoplasm | - | SCO0395 | -
hydroxycadaverine acyl transferase;hydroxycadaverine succinyl-transferase | N-hydroxycadaverine + Succinyl-CoA => CoA + N-hydroxy-N-succinylcadaverine | cytoplasm | - | SCO2784 | -
desferrioxamine G1 synthetase | ATP + 3 N-hydroxy-N-succinylcadaverine => AMP + desferrioxamineG1 + H2O + H+ + Diphosphate | cytoplasm | - | SCO2785 | -
desferrioxamine cyclase | ATP + desferrioxamineG1 => AMP + Ferrioxamine E (unloaded) + H+ + Diphosphate | cytoplasm | - | SCO2785 | -
Protein pseudoreaction | 0.60978 L-Alanine + 0.10195 L-Arginine + 0.18343 L-Asparagine + 0.18599 L-Aspartate + 0.08069 L-Cysteine + 0.1418 L-Glutamine + 0.25085 L-Glutamate + 0.55317 Glycine + 0.07991 L-Histidine + 0.24831 L-Isoleucine + 0.13981 L-Leucine + 0.0708 L-Lysine + 0.12059 L-Methionine + 0.13521 L-Phenylalanine + 0.37332 L-Proline + 0.21339 L-Serine + 0.26691 L-Threonine + 0.03275 L-Tryptophan + 0.06539 L-Tyrosine + 0.22152 L-Valine => 4.07557 H2O + protein pseudometabolite | cytoplasm | - | - | -
1-deoxy-11-oxopentalenate oxygenase | 1-deoxy-11-oxopentalenate + H+ + NADPH + O2 => H2O + NADP+ + pentalenolactoneD | cytoplasm | 1.14.13.170 | SCO0300 | -
2,3-dihydroxybenzenesulfonate 2,3-dioxygenase | 3-sulfocatechol + H2O + O2 => (2Z,4E)-2-hydroxyhexa-2,4-dienedioate + 3 H+ + Sulfite | cytoplasm | 1.13.11.2 | SCO6304 | -
2,4-dienoyl-CoA reductase | trans-Delta2,cis-Delta4-decadienoyl-CoA + H+ + NADPH => trans-Dec-2-enoyl-CoA + NADP+ | cytoplasm | 1.3.1.34 | SCO7066 | -
2,4-dihydroxy-5-methyl-6-oxohexa-2,4-dienoate isomerase | 2,4-dihydroxy-5-methyl-6-oxohexa-2,4-dienoate => 4-hydroxy-2-keto-5-methyl-6-oxo-3-hexenoate + H+ | cytoplasm | - | SCO5546 | -
4-hydroxy-2-keto-5-methyl-6-oxo-3-hexenoate hydrolase | 4-hydroxy-2-keto-5-methyl-6-oxo-3-hexenoate + H2O => CPD-12179 + Pyruvate | cytoplasm | - | SCO5546 | -
Misc pseudoreaction | 0.0050002 10-Formyltetrahydrofolate + 0.022621 1,5-Diaminopentane + 0.0136928 Demethylmenaquinol + 2.57952e-05 [2Fe-2S] iron-sulfur cluster + 0.000166032 [4Fe-4S] iron-sulfur cluster + 0.00514177 5-Methyltetrahydrofolate + 7.58175e-06 Adenosylcobalamin + 0.00590067 S-Adenosyl-L-methionine + 1.64863e-05 Biotin + 0.00574634 Calcium + 0.00574634 Chloride + 0.00308669 CoA + 2.78498e-05 Co2+ + 0.000782115 Cu2+ + 0.000157606 FAD + 0.00741269 Fe2+ + 0.00861951 Fe3+ + 2.10268e-05 FMN + 1.37083e-05 Reduced FMN + 9.28391e-05 Heme A + 0.215476 potassium + 4.2281e-05 Protein N6-(lipoyl)lysine + 0.00957685 magnesium + 0.00517542 5,10-Methylenetetrahydrofolate + 0.000763548 Mn2+ + 8.12286e-06 Molybdate + 2.91591e-05 molybdopterin guanine dinucleotide + 0.0136928 Menaquinol 9 + 0.00485631 mycothiol (reduced) + 0.00355781 NAD+ + 0.00355317 NADH + 0.00318416 NADP+ + 0.00317952 NADPH + 0.000356245 nickel + 3.42216e-05 Protoheme + 0.000163618 Inorganic triphosphate + 0.0261405 Putrescine + 0.000177924 Pyridoxal 5'-phosphate + 1.02074e-06 Pyruvate + 0.00626272 Riboflavin + 0.00259467 Siroheme + 0.00478784 Sulfate + 0.0158964 Spermidine + 0.0114207 Spermine + 0.00531583 5,6,7,8-Tetrahydrofolate + 2.25555e-05 Thiamine diphosphate + 0.00255058 Undecaprenyl diphosphate + 0.000375972 Zinc => misc pseudometabolite | cytoplasm | - | - | -
CpkG transaminase (with L-Ala) | L-Alanine + 5-Hydroxydodeca-2,6,8,10-tetraenal <=> 1-Aminododeca-2,6,8,10-tetraen-5-ol + Pyruvate | cytoplasm | - | SCO6279 | -
CpkG transaminase (with L-Glu) | L-Glutamate + 5-Hydroxydodeca-2,6,8,10-tetraenal <=> 1-Aminododeca-2,6,8,10-tetraen-5-ol + 2-Oxoglutarate | cytoplasm | - | SCO6279 | -
Flavin dependent epoxidases/dehydrogenases | 1-Aminododeca-2,6,8,10-tetraen-5-ol + FADH2 + 2 O2 => 6-(3-(prop-1-en-1-yl)-[2,2-bioxiran]-3-yl)-2,3-dihydropyridine + FAD + 3 H2O | cytoplasm | - | SCO6276 or SCO6281 or SCO6272 | -
2-Oxogluterate dehydrogenase (NADP via ferredoxin) | 2-Oxoglutarate + CoA + NADP+ => CO2 + NADPH + Succinyl-CoA | cytoplasm | - | ((SCO4594 and SCO4595) or (SCO6269 and SCO6270)) and SCO0681 | -
succinyl-CoA-glutarate CoA-transferase | Glutarate + Succinyl-CoA => Glutaryl-CoA + Succinate | cytoplasm | 2.8.3.13 | SCO0362 or SCO3130 | -
4-hydroxyphenylglycine aminotransferase | 4-Hydroxyphenylglyoxylate + L-Glutamate <=> L-4-Hydroxyphenylglycine + 2-Oxoglutarate | cytoplasm | - | SCO3227 | -
calcium-dependent antibiotics non-ribosomal peptide synthetase | L-4-Hydroxyphenylglycine + L-Asparagine + 3 L-Aspartate + 11 ATP + trans-2,3-epoxyhexanoyl-CoA + Glycine + L-3-methylglutamic acid + L-Serine + L-Threonine + 2 L-Tryptophan => 11 AMP + calcium-dependent antibiotics intermediate 1 + CoA + 11 H+ + 11 Diphosphate | cytoplasm | - | SCO3230 and SCO3231 and SCO3232 | -
asparagine oxygenase (calcium-dependent antibiotics) | 2-Oxoglutarate + calcium-dependent antibiotics intermediate 1 + O2 => calcium-dependent antibiotics intermediate 2 + CO2 + Succinate | cytoplasm | - | SCO3236 | -
3-hydroxyasparagine phosphotransferase (calcium-dependent antibiotics) | ATP + calcium-dependent antibiotics intermediate 2 => ADP + calcium-dependent antibiotics 2b + H+ | cytoplasm | - | SCO3234 | -
gamma aminobutyrate transaminase;gamma-aminobutyrate transaminase (pyruvate dependent) | 4-Aminobutanoate + Pyruvate <=> L-Alanine + Succinic semialdehyde | cytoplasm | 2.6.1.96 | SCO5655 | -
L-tryptophan:pyruvate aminotransferase;tryptophanmdashpyruvate aminotransferase | Pyruvate + L-Tryptophan <=> L-Alanine + (indol-3-yl)pyruvate | cytoplasm | 2.6.1.99 | SCO3944 or SCO2053 | -
indole-3-pyruvate monooxygenase | H+ + (indol-3-yl)pyruvate + NADPH + O2 => CO2 + H2O + indole-3-acetate + NADP+ | cytoplasm | 1.14.13.168 | SCO4416 | -
pyruvate dehydrogenase (acetyl-transferring) | H+ + lipoamide + Pyruvate => S-Acetyldihydrolipoamide + CO2 | cytoplasm | 1.2.4.1 | SCO2183 or SCO2371 or SCO7124 or SCO1269 or SCO1270 or SCO3816 or SCO3817 or SCO3830 or SCO3831 | -
2-chloroacrylate reductase | 2-chloroacrylate + H+ + NADPH => (S)-2-chloropropanoate + NADP+ | cytoplasm | 1.3.1.103 | SCO3823 or SCO1199 or SCO4266 or SCO0780 or SCO5073 | -
2-keto-3-deoxy-L-rhamnonate 4-dehydrogenase | 2-dehydro-3-deoxy-L-rhamnonate + NAD+ => 2,4-didehydro-3-deoxy-L-rhamnonate + H+ + NADH | cytoplasm | 1.1.1.401 | SCO0346 or SCO2850 or SCO6308 | -
3-amino-isobutyrate synthase;beta-ureidopropionase;3-ureido-isobutyrate amidohydrolase | (R)-3-ureido-isobutanoate + H2O + 2 H+ => (R)-3-amino-2-methylpropanoate + CO2 + Ammonium | cytoplasm | 3.5.1.6 | SCO6414 or SCO6411 | -
3-chlorobenzyl alcohol dehydrogenase | 3-chlorobenzylalcohol + NAD+ => 3-chlorobenzaldehyde + H+ + NADH | cytoplasm | 1.1.1.90 | SCO6442 | -
3-chlorobenzaldehyde dehydrogenase | 3-chlorobenzaldehyde + H2O + NAD+ => 3-chlorobenzoate + 2 H+ + NADH | cytoplasm | 1.2.1.28 | SCO7436 | -
3-dimethylallyl-4-hydroxyphenylpyruvate oxygenase | 3-dimethylallyl-4-hydroxyphenylpyruvate + O2 => 3-dimethylallyl-4-hydroxymandelate + CO2 | cytoplasm | - | SCO4787 | -
3-dimethylallyl-4-hydroxymandelate oxygenase | 3-dimethylallyl-4-hydroxymandelate + O2 => 3-dimethylallyl-4-hydroxybenzoate + CO2 + H2O | cytoplasm | - | SCO4787 | -
3-hydroxyacyl-CoA dehydrogenase | 2-carboxymethyl-3-hydroxyphenylpropanoyl-CoA + NAD+ => benzoylsuccinyl-CoA + H+ + NADH | cytoplasm | 1.1.1.35 | SCO0365 | -
3-hydroxykynurenate reductase/dehydratase | 3-hydroxykynurenate + H+ + NADPH => 3-hydroxyquinaldate + H2O + NADP+ | cytoplasm | - | SCO2476 | -
3-oxoacyl-[acyl-carrier-protein] synthase (ante-iso-C7:0) | Ante-isovaleryl-ACP (ante-iso-C5:0ACP) + H+ + Malonyl-[acyl-carrier protein] => 3-Oxoante-isoheptanoyl-[acyl-carrier protein] + acyl carrier protein + CO2 | cytoplasm | 2.3.1.179 | SCO0548 or SCO2390 or SCO1266 or SCO3248 | -
3-oxoacyl-[acyl-carrier-protein] reductase (ante-iso-C7:0) | 3-Oxoante-isoheptanoyl-[acyl-carrier protein] + H+ + NADPH <=> (R)-3-Hydroxyante-isoheptanoyl-[acyl-carrier protein] + NADP+ | cytoplasm | 1.1.1.100 | SCO0330 or SCO1345 or SCO1346 or SCO1815 or SCO1831 or SCO3502 or SCO4501 or SCO4681 or SCO6264 or SCO7266 | -
3-hydroxyacyl-[acyl-carrier-protein] dehydratase (ante-iso-C7:0) | (R)-3-Hydroxyante-isoheptanoyl-[acyl-carrier protein] => H2O + trans-ante-isohep-2-enoyl-[acyl-carrier protein] | cytoplasm | 4.2.1.58 | - | -
enoyl-[acyl-carrier-protein] reductase (NADH) (ante-iso-C7:0) | H+ + NADH + trans-ante-isohep-2-enoyl-[acyl-carrier protein] => Ante-isoheptanoyl-ACP (ante-iso-C7:0ACP) + NAD+ | cytoplasm | 1.3.1.9 | SCO1814 | -
3-oxoacyl-[acyl-carrier-protein] synthase (ante-iso-C9:0) | Ante-isoheptanoyl-ACP (ante-iso-C7:0ACP) + H+ + Malonyl-[acyl-carrier protein] => 3-Oxoante-isononanoyl-[acyl-carrier protein] + acyl carrier protein + CO2 | cytoplasm | 2.3.1.179 | SCO0548 or SCO2390 or SCO1266 or SCO3248 | -
3-oxoacyl-[acyl-carrier-protein] reductase (ante-iso-C9:0) | 3-Oxoante-isononanoyl-[acyl-carrier protein] + H+ + NADPH <=> (R)-3-Hydroxyante-isononanoyl-[acyl-carrier protein] + NADP+ | cytoplasm | 1.1.1.100 | SCO0330 or SCO1345 or SCO1346 or SCO1815 or SCO1831 or SCO3502 or SCO4501 or SCO4681 or SCO6264 or SCO7266 | -
3-hydroxyacyl-[acyl-carrier-protein] dehydratase (ante-iso-C9:0) | (R)-3-Hydroxyante-isononanoyl-[acyl-carrier protein] => H2O + trans-ante-isonon-2-enoyl-[acyl-carrier protein] | cytoplasm | 4.2.1.58 | - | -
enoyl-[acyl-carrier-protein] reductase (NADH) (ante-iso-C9:0) | H+ + NADH + trans-ante-isonon-2-enoyl-[acyl-carrier protein] => Ante-isononanoyl-ACP (ante-iso-C9:0ACP) + NAD+ | cytoplasm | 1.3.1.9 | SCO1814 | -
3-oxoacyl-[acyl-carrier-protein] synthase (ante-iso-C11:0) | Ante-isononanoyl-ACP (ante-iso-C9:0ACP) + H+ + Malonyl-[acyl-carrier protein] => 3-Oxoante-isoundecanoyl-[acyl-carrier protein] + acyl carrier protein + CO2 | cytoplasm | 2.3.1.179 | SCO0548 or SCO2390 or SCO1266 or SCO3248 | -
3-oxoacyl-[acyl-carrier-protein] reductase (ante-iso-C11:0) | 3-Oxoante-isoundecanoyl-[acyl-carrier protein] + H+ + NADPH <=> (R)-3-Hydroxyante-isoundecanoyl-[acyl-carrier protein] + NADP+ | cytoplasm | 1.1.1.100 | SCO0330 or SCO1345 or SCO1346 or SCO1815 or SCO1831 or SCO3502 or SCO4501 or SCO4681 or SCO6264 or SCO7266 | -
3-hydroxyacyl-[acyl-carrier-protein] dehydratase (ante-iso-C11:0) | (R)-3-Hydroxyante-isoundecanoyl-[acyl-carrier protein] => H2O + trans-ante-isoundec-2-enoyl-[acyl-carrier protein] | cytoplasm | 4.2.1.58 | - | -
enoyl-[acyl-carrier-protein] reductase (NADH) (ante-iso-C11:0) | H+ + NADH + trans-ante-isoundec-2-enoyl-[acyl-carrier protein] => Ante-isoundecanoyl-ACP (ante-iso-C11:0ACP) + NAD+ | cytoplasm | 1.3.1.9 | SCO1814 | -
3-oxoacyl-[acyl-carrier-protein] synthase (ante-iso-C13:0) | Ante-isoundecanoyl-ACP (ante-iso-C11:0ACP) + H+ + Malonyl-[acyl-carrier protein] => 3-Oxoante-isotridecanoyl-[acyl-carrier protein] + acyl carrier protein + CO2 | cytoplasm | 2.3.1.179 | SCO0548 or SCO2390 or SCO1266 or SCO3248 | -
3-oxoacyl-[acyl-carrier-protein] reductase (ante-iso-C13:0) | 3-Oxoante-isotridecanoyl-[acyl-carrier protein] + H+ + NADPH <=> (R)-3-Hydroxyante-isotridecanoyl-[acyl-carrier protein] + NADP+ | cytoplasm | 1.1.1.100 | SCO0330 or SCO1345 or SCO1346 or SCO1815 or SCO1831 or SCO3502 or SCO4501 or SCO4681 or SCO6264 or SCO7266 | -
3-hydroxyacyl-[acyl-carrier-protein] dehydratase (ante-iso-C13:0) | (R)-3-Hydroxyante-isotridecanoyl-[acyl-carrier protein] => H2O + trans-ante-isotridec-2-enoyl-[acyl-carrier protein] | cytoplasm | 4.2.1.58 | - | -
enoyl-[acyl-carrier-protein] reductase (NADH) (ante-iso-C13:0) | H+ + NADH + trans-ante-isotridec-2-enoyl-[acyl-carrier protein] => Ante-isotridecanoyl-ACP (ante-iso-C13:0ACP) + NAD+ | cytoplasm | 1.3.1.9 | SCO1814 | -
3-oxoacyl-[acyl-carrier-protein] synthase (ante-iso-C15:0) | Ante-isotridecanoyl-ACP (ante-iso-C13:0ACP) + H+ + Malonyl-[acyl-carrier protein] => 3-Oxoante-isopentadecanoyl-[acyl-carrier protein] + acyl carrier protein + CO2 | cytoplasm | 2.3.1.179 | SCO0548 or SCO2390 or SCO1266 or SCO3248 | -
3-oxoacyl-[acyl-carrier-protein] reductase (ante-iso-C15:0) | 3-Oxoante-isopentadecanoyl-[acyl-carrier protein] + H+ + NADPH <=> (R)-3-Hydroxyante-isopentadecanoyl-[acyl-carrier protein] + NADP+ | cytoplasm | 1.1.1.100 | SCO0330 or SCO1345 or SCO1346 or SCO1815 or SCO1831 or SCO3502 or SCO4501 or SCO4681 or SCO6264 or SCO7266 | -
3-hydroxyacyl-[acyl-carrier-protein] dehydratase (ante-iso-C15:0) | (R)-3-Hydroxyante-isopentadecanoyl-[acyl-carrier protein] => H2O + trans-ante-isopentadec-2-enoyl-[acyl-carrier protein] | cytoplasm | 4.2.1.58 | - | -
enoyl-[acyl-carrier-protein] reductase (NADH) (ante-iso-C15:0) | H+ + NADH + trans-ante-isopentadec-2-enoyl-[acyl-carrier protein] => Ante-isopentadecanoyl-ACP (ante-iso-C15:0ACP) + NAD+ | cytoplasm | 1.3.1.9 | SCO1814 | -
3-oxoacyl-[acyl-carrier-protein] synthase (ante-iso-C17:0) | Ante-isopentadecanoyl-ACP (ante-iso-C15:0ACP) + H+ + Malonyl-[acyl-carrier protein] => 3-Oxoante-isoheptadecanoyl-[acyl-carrier protein] + acyl carrier protein + CO2 | cytoplasm | 2.3.1.179 | SCO0548 or SCO2390 or SCO1266 or SCO3248 | -
3-oxoacyl-[acyl-carrier-protein] reductase (ante-iso-C17:0) | 3-Oxoante-isoheptadecanoyl-[acyl-carrier protein] + H+ + NADPH <=> (R)-3-Hydroxyante-isoheptadecanoyl-[acyl-carrier protein] + NADP+ | cytoplasm | 1.1.1.100 | SCO0330 or SCO1345 or SCO1346 or SCO1815 or SCO1831 or SCO3502 or SCO4501 or SCO4681 or SCO6264 or SCO7266 | -
3-hydroxyacyl-[acyl-carrier-protein] dehydratase (ante-iso-C17:0) | (R)-3-Hydroxyante-isoheptadecanoyl-[acyl-carrier protein] => H2O + trans-ante-isoheptadec-2-enoyl-[acyl-carrier protein] | cytoplasm | 4.2.1.58 | - | -
enoyl-[acyl-carrier-protein] reductase (NADH) (ante-iso-C17:0) | H+ + NADH + trans-ante-isoheptadec-2-enoyl-[acyl-carrier protein] => Ante-isoheptadecanoyl-ACP (ante-iso-C17:0ACP) + NAD+ | cytoplasm | 1.3.1.9 | SCO1814 | -
acyl-(acyl carrier protein):phosphate acyltransferase (ante-iso-C17:0) | Ante-isoheptadecanoyl-ACP (ante-iso-C17:0ACP) + H+ + Phosphate => acyl carrier protein + Ante-isoheptadecanoyl-phosphate (ante-iso-C17:0) | cytoplasm | - | - | -
Butyryl-CoA-ACP transacylase | acyl carrier protein + Butanoyl-CoA <=> Butyryl-ACP (n-C4:0ACP) + CoA | cytoplasm | 2.3.1.180 | (SCO1271 or SCO2388 or SCO6564) and (SCO2389 or SCO0549 or SCO1267 or SCO1272) | -
Propionyl-CoA-ACP transacylase | acyl carrier protein + Propanoyl-CoA <=> CoA + Propionyl-ACP (n-C3:0ACP) | cytoplasm | 2.3.1.180 | (SCO1271 or SCO2388 or SCO6564) and (SCO2389 or SCO0549 or SCO1267 or SCO1272) | -
3-oxoacyl-[acyl-carrier-protein] synthase (n-C5:0) | H+ + Malonyl-[acyl-carrier protein] + Propionyl-ACP (n-C3:0ACP) => 3-Oxopentanoyl-[acyl-carrier protein] + acyl carrier protein + CO2 | cytoplasm | 2.3.1.179 | SCO0548 or SCO2390 or SCO1266 or SCO3248 | -
3-oxoacyl-[acyl-carrier-protein] reductase (n-C5:0) | 3-Oxopentanoyl-[acyl-carrier protein] + H+ + NADPH <=> (R)-3-Hydroxypentanoyl-[acyl-carrier protein] + NADP+ | cytoplasm | 1.1.1.100 | SCO0330 or SCO1345 or SCO1346 or SCO1815 or SCO1831 or SCO3502 or SCO4501 or SCO4681 or SCO6264 or SCO7266 | -
3-hydroxyacyl-[acyl-carrier-protein] dehydratase (n-C5:0) | (R)-3-Hydroxypentanoyl-[acyl-carrier protein] => H2O + trans-pent-2-enoyl-[acyl-carrier protein] | cytoplasm | 4.2.1.58 | - | -
enoyl-[acyl-carrier-protein] reductase (NADH) (n-C5:0) | H+ + NADH + trans-pent-2-enoyl-[acyl-carrier protein] => NAD+ + Pentanoyl-ACP (n-C5:0ACP) | cytoplasm | 1.3.1.9 | SCO1814 | -
3-oxoacyl-[acyl-carrier-protein] synthase (n-C7:0) | H+ + Malonyl-[acyl-carrier protein] + Pentanoyl-ACP (n-C5:0ACP) => 3-Oxoheptanoyl-[acyl-carrier protein] + acyl carrier protein + CO2 | cytoplasm | 2.3.1.179 | SCO0548 or SCO2390 or SCO1266 or SCO3248 | -
3-oxoacyl-[acyl-carrier-protein] reductase (n-C7:0) | 3-Oxoheptanoyl-[acyl-carrier protein] + H+ + NADPH <=> (R)-3-Hydroxyheptanoyl-[acyl-carrier protein] + NADP+ | cytoplasm | 1.1.1.100 | SCO0330 or SCO1345 or SCO1346 or SCO1815 or SCO1831 or SCO3502 or SCO4501 or SCO4681 or SCO6264 or SCO7266 | -
3-hydroxyacyl-[acyl-carrier-protein] dehydratase (n-C7:0) | (R)-3-Hydroxyheptanoyl-[acyl-carrier protein] => H2O + trans-hep-2-enoyl-[acyl-carrier protein] | cytoplasm | 4.2.1.58 | - | -
enoyl-[acyl-carrier-protein] reductase (NADH) (n-C7:0) | H+ + NADH + trans-hep-2-enoyl-[acyl-carrier protein] => Heptanoyl-ACP (n-C7:0ACP) + NAD+ | cytoplasm | 1.3.1.9 | SCO1814 | -
3-oxoacyl-[acyl-carrier-protein] synthase (n-C9:0) | H+ + Heptanoyl-ACP (n-C7:0ACP) + Malonyl-[acyl-carrier protein] => 3-Oxononanoyl-[acyl-carrier protein] + acyl carrier protein + CO2 | cytoplasm | 2.3.1.179 | SCO0548 or SCO2390 or SCO1266 or SCO3248 | -
3-oxoacyl-[acyl-carrier-protein] reductase (n-C9:0) | 3-Oxononanoyl-[acyl-carrier protein] + H+ + NADPH <=> (R)-3-Hydroxynonanoyl-[acyl-carrier protein] + NADP+ | cytoplasm | 1.1.1.100 | SCO0330 or SCO1345 or SCO1346 or SCO1815 or SCO1831 or SCO3502 or SCO4501 or SCO4681 or SCO6264 or SCO7266 | -
3-hydroxyacyl-[acyl-carrier-protein] dehydratase (n-C9:0) | (R)-3-Hydroxynonanoyl-[acyl-carrier protein] => H2O + trans-non-2-enoyl-[acyl-carrier protein] | cytoplasm | 4.2.1.58 | - | -
enoyl-[acyl-carrier-protein] reductase (NADH) (n-C9:0) | H+ + NADH + trans-non-2-enoyl-[acyl-carrier protein] => NAD+ + Nonanoyl-ACP (n-C9:0ACP) | cytoplasm | 1.3.1.9 | SCO1814 | -
3-oxoacyl-[acyl-carrier-protein] synthase (n-C11:0) | H+ + Malonyl-[acyl-carrier protein] + Nonanoyl-ACP (n-C9:0ACP) => 3-Oxoundecanoyl-[acyl-carrier protein] + acyl carrier protein + CO2 | cytoplasm | 2.3.1.179 | SCO0548 or SCO2390 or SCO1266 or SCO3248 | -
3-oxoacyl-[acyl-carrier-protein] reductase (n-C11:0) | 3-Oxoundecanoyl-[acyl-carrier protein] + H+ + NADPH <=> (R)-3-Hydroxyundecanoyl-[acyl-carrier protein] + NADP+ | cytoplasm | 1.1.1.100 | SCO0330 or SCO1345 or SCO1346 or SCO1815 or SCO1831 or SCO3502 or SCO4501 or SCO4681 or SCO6264 or SCO7266 | -
3-hydroxyacyl-[acyl-carrier-protein] dehydratase (n-C11:0) | (R)-3-Hydroxyundecanoyl-[acyl-carrier protein] => H2O + trans-undec-2-enoyl-[acyl-carrier protein] | cytoplasm | 4.2.1.58 | - | -
enoyl-[acyl-carrier-protein] reductase (NADH) (n-C11:0) | H+ + NADH + trans-undec-2-enoyl-[acyl-carrier protein] => NAD+ + Undecanoyl-ACP (n-C11:0ACP) | cytoplasm | 1.3.1.9 | SCO1814 | -
3-oxoacyl-[acyl-carrier-protein] synthase (n-C13:0) | H+ + Malonyl-[acyl-carrier protein] + Undecanoyl-ACP (n-C11:0ACP) => 3-Oxotridecanoyl-[acyl-carrier protein] + acyl carrier protein + CO2 | cytoplasm | 2.3.1.179 | SCO0548 or SCO2390 or SCO1266 or SCO3248 | -
3-oxoacyl-[acyl-carrier-protein] reductase (n-C13:0) | 3-Oxotridecanoyl-[acyl-carrier protein] + H+ + NADPH <=> (R)-3-Hydroxytridecanoyl-[acyl-carrier protein] + NADP+ | cytoplasm | 1.1.1.100 | SCO0330 or SCO1345 or SCO1346 or SCO1815 or SCO1831 or SCO3502 or SCO4501 or SCO4681 or SCO6264 or SCO7266 | -
3-hydroxyacyl-[acyl-carrier-protein] dehydratase (n-C13:0) | (R)-3-Hydroxytridecanoyl-[acyl-carrier protein] => H2O + trans-tridec-2-enoyl-[acyl-carrier protein] | cytoplasm | 4.2.1.58 | - | -
enoyl-[acyl-carrier-protein] reductase (NADH) (n-C13:0) | H+ + NADH + trans-tridec-2-enoyl-[acyl-carrier protein] => NAD+ + Tridecanoyl-ACP (n-C13:0ACP) | cytoplasm | 1.3.1.9 | SCO1814 | -
3-oxoacyl-[acyl-carrier-protein] synthase (n-C15:0) | H+ + Malonyl-[acyl-carrier protein] + Tridecanoyl-ACP (n-C13:0ACP) => 3-Oxopentadecanoyl-[acyl-carrier protein] + acyl carrier protein + CO2 | cytoplasm | 2.3.1.179 | SCO0548 or SCO2390 or SCO1266 or SCO3248 | -
3-oxoacyl-[acyl-carrier-protein] reductase (n-C15:0) | 3-Oxopentadecanoyl-[acyl-carrier protein] + H+ + NADPH <=> (R)-3-Hydroxypentadecanoyl-[acyl-carrier protein] + NADP+ | cytoplasm | 1.1.1.100 | SCO0330 or SCO1345 or SCO1346 or SCO1815 or SCO1831 or SCO3502 or SCO4501 or SCO4681 or SCO6264 or SCO7266 | -
3-hydroxyacyl-[acyl-carrier-protein] dehydratase (n-C15:0) | (R)-3-Hydroxypentadecanoyl-[acyl-carrier protein] => H2O + trans-pentadec-2-enoyl-[acyl-carrier protein] | cytoplasm | 4.2.1.58 | - | -
enoyl-[acyl-carrier-protein] reductase (NADH) (n-C15:0) | H+ + NADH + trans-pentadec-2-enoyl-[acyl-carrier protein] => NAD+ + Pentadecanoyl-ACP (n-C15:0ACP) | cytoplasm | 1.3.1.9 | SCO1814 | -
3-oxoacyl-[acyl-carrier-protein] synthase (n-C17:0) | H+ + Malonyl-[acyl-carrier protein] + Pentadecanoyl-ACP (n-C15:0ACP) => 3-Oxoheptadecanoyl-[acyl-carrier protein] + acyl carrier protein + CO2 | cytoplasm | 2.3.1.179 | SCO0548 or SCO2390 or SCO1266 or SCO3248 | -
3-oxoacyl-[acyl-carrier-protein] reductase (n-C17:0) | 3-Oxoheptadecanoyl-[acyl-carrier protein] + H+ + NADPH <=> (R)-3-Hydroxyheptadecanoyl-[acyl-carrier protein] + NADP+ | cytoplasm | 1.1.1.100 | SCO0330 or SCO1345 or SCO1346 or SCO1815 or SCO1831 or SCO3502 or SCO4501 or SCO4681 or SCO6264 or SCO7266 | -
3-hydroxyacyl-[acyl-carrier-protein] dehydratase (n-C17:0) | (R)-3-Hydroxyheptadecanoyl-[acyl-carrier protein] => H2O + trans-heptadec-2-enoyl-[acyl-carrier protein] | cytoplasm | 4.2.1.58 | - | -
enoyl-[acyl-carrier-protein] reductase (NADH) (n-C17:0) | H+ + NADH + trans-heptadec-2-enoyl-[acyl-carrier protein] => Heptadecanoyl-ACP (n-C17:0ACP) + NAD+ | cytoplasm | 1.3.1.9 | SCO1814 | -
acyl-(acyl carrier protein):phosphate acyltransferase (C17:0) | H+ + Heptadecanoyl-ACP (n-C17:0ACP) + Phosphate => acyl carrier protein + heptadecanoyl-phosphate (n-C17:0) | cytoplasm | - | - | -
acyl-phosphate:glycerol-3-phosphate acyltransferase (C17:0) | Glycerol 3-phosphate + heptadecanoyl-phosphate (n-C17:0) => 1-heptadecanoyl-sn-glycerol 3-phosphate + H+ + Phosphate | cytoplasm | - | - | -
1-heptadecanoyl-sn-glycerol 3-phosphate O-acyltransferase (n-C17:0) | 1-heptadecanoyl-sn-glycerol 3-phosphate + Heptadecanoyl-ACP (n-C17:0ACP) => acyl carrier protein + 1,2-diheptadecanoyl-sn-glycerol 3-phosphate | cytoplasm | 2.3.1.51 | SCO0920 or SCO1085 or SCO1228 or SCO1566 or SCO1759 or SCO2122 | -
acylphosphatase (C17:0) | H2O + heptadecanoyl-phosphate (n-C17:0) => 2 H+ + heptadecanoate (n-C17:0) + Phosphate | cytoplasm | 3.6.1.7 | SCO5576 | -
Triacylglycerol synthase (n-C17:0) | 1,2-Diacyl-sn-glycerol (diheptadecanoyl, n-C17:0) + Heptadecanoyl-ACP (n-C17:0ACP) => acyl carrier protein + Triacylglycerol (triheptadecanoyl, n-C17:0) | cytoplasm | 2.3.1.20 | - | -
enoyl-[acyl-carrier-protein] reductase (NADPH) (n-C17:0) | H+ + NADPH + trans-heptadec-2-enoyl-[acyl-carrier protein] => Heptadecanoyl-ACP (n-C17:0ACP) + NADP+ | cytoplasm | 1.3.1.10 | SCO1814 | -
acyl-(acyl carrier protein):phosphate acyltransferase (C15:0) | H+ + Phosphate + Pentadecanoyl-ACP (n-C15:0ACP) => acyl carrier protein + Pentadecanoyl-phosphate (n-C15:0) | cytoplasm | - | - | -
acyl-phosphate:glycerol-3-phosphate acyltransferase (C15:0) | Glycerol 3-phosphate + Pentadecanoyl-phosphate (n-C15:0) => 1-pentadecanoyl-sn-glycerol 3-phosphate + H+ + Phosphate | cytoplasm | - | - | -
1-pentadecanoyl-sn-glycerol 3-phosphate O-acyltransferase (n-C15:0) | 1-pentadecanoyl-sn-glycerol 3-phosphate + Pentadecanoyl-ACP (n-C15:0ACP) => acyl carrier protein + 1,2-dipentadecanoyl-sn-glycerol 3-phosphate | cytoplasm | 2.3.1.51 | SCO0920 or SCO1085 or SCO1228 or SCO1566 or SCO1759 or SCO2122 | -
Lipid pseudoreaction | 9.8e-05 cardiolipin (tetratetradecanoyl, n-C14:0) + 6.1e-05 cardiolipin (tetrapentadecanoyl, n-C15:0) + 0.001116 cardiolipin (tetrahexadecanoyl, n-C16:0) + 0.000287 cardiolipin (tetrahexadec-9-enoyl, n-C16:1) + 0.001055 cardiolipin (ante-isotetrapentadecanoyl, ante-iso-C15:0) + 0.00097 cardiolipin (ante-isotetraheptadecanoyl, ante-iso-C17:0) + 0.000213 cardiolipin (isotetratetradecanoyl, iso-C14:0) + 0.00061 cardiolipin (isotetrapentadecanoyl, iso-C15:0) + 0.001238 cardiolipin (isotetrahexadecanoyl, iso-C16:0) + 0.000451 cardiolipin (isotetraheptadecanoyl, iso-C17:0) + 6.8e-05 1,2-ditetradecanoyl-sn-glycerol 3-phosphate + 4.2e-05 1,2-dipentadecanoyl-sn-glycerol 3-phosphate + 0.000778 1,2-dihexadecanoyl-sn-glycerol 3-phosphate + 0.0002 1,2-dihexadec-9-enoyl-sn-glycerol 3-phosphate + 0.000735 1,2-diante-isopentadecanoyl-sn-glycerol 3-phosphate + 0.000676 1,2-diante-isoheptadecanoyl-sn-glycerol 3-phosphate + 0.000149 1,2-diisotetradecanoyl-sn-glycerol 3-phosphate + 0.000425 1,2-diisopentadecanoyl-sn-glycerol 3-phosphate + 0.000863 1,2-diisohexadecanoyl-sn-glycerol 3-phosphate + 0.000314 1,2-diisoheptadecanoyl-sn-glycerol 3-phosphate + 0.000349 phosphatidylethanolamine (ditetradecanoyl, n-C14:0) + 0.000218 phosphatidylethanolamine (dipentadecanoyl, n-C15:0) + 0.003997 phosphatidylethanolamine (dihexadecanoyl, n-C16:0) + 0.001026 phosphatidylethanolamine (dihexadec-9enoyl, n-C16:1) + 0.003778 phosphatidylethanolamine (diante-isopentadecanoyl, ante-iso-C15:0) + 0.003472 phosphatidylethanolamine (diante-isoheptadecanoyl, ante-iso-C17:0) + 0.000764 phosphatidylethanolamine (diisotetradecanoyl, iso-C14:0) + 0.002184 phosphatidylethanolamine (diisopentadecanoyl, iso-C15:0) + 0.004433 phosphatidylethanolamine (diisohexadecanoyl, iso-C16:0) + 0.001616 phosphatidylethanolamine (diisoheptadecanoyl, iso-C17:0) + 2.7e-05 phosphatidylinositol (ditetradecanoyl, n-C14:0) + 1.7e-05 phosphatidylinositol (dipentadecanoyl, n-C15:0) + 0.00031 phosphatidylinositol (dihexadecanoyl, n-C16:0) + 8e-05 phosphatidylinositol (dihexadec-9enoyl, n-C16:1) + 0.000293 phosphatidylinositol (diante-isopentadecanoyl, ante-iso-C15:0) + 0.000269 phosphatidylinositol (diante-isoheptadecanoyl, ante-iso-C17:0) + 5.9e-05 phosphatidylinositol (diisotetradecanoyl, iso-C14:0) + 0.000169 phosphatidylinositol (diisopentadecanoyl, iso-C15:0) + 0.000344 phosphatidylinositol (diisohexadecanoyl, iso-C16:0) + 0.000125 phosphatidylinositol (diisoheptadecanoyl, iso-C17:0) + 0.000364 Triacylglycerol (tritetradecanoyl, n-C14:0) + 0.000227 Triacylglycerol (tripentadecanoyl, n-C15:0) + 0.00416 Triacylglycerol (trihexadecanoyl, n-C16:0) + 0.001068 Triacylglycerol (trihexadec-9-enoyl, n-C16:1) + 0.003933 Triacylglycerol (triante-isopentadecanoyl, ante-iso-C15:0) + 0.003614 Triacylglycerol (triante-isoheptadecanoyl, ante-iso-C17:0) + 0.000796 Triacylglycerol (triisotetradecanoyl, iso-C14:0) + 0.002273 Triacylglycerol (triisopentadecanoyl, iso-C15:0) + 0.004614 Triacylglycerol (triisohexadecanoyl, iso-C16:0) + 0.001682 Triacylglycerol (triisoheptadecanoyl, iso-C17:0) => lipid pseudometabolite | cytoplasm | - | - | -
acylphosphatase (C15:0) | H2O + Pentadecanoyl-phosphate (n-C15:0) => 2 H+ + Phosphate + Pentadecanoate (n-C15:0) | cytoplasm | 3.6.1.7 | SCO5576 | -
Triacylglycerol synthase (n-C15:0) | 1,2-Diacyl-sn-glycerol (dipentadecanoyl, n-C15:0) + Pentadecanoyl-ACP (n-C15:0ACP) => acyl carrier protein + Triacylglycerol (tripentadecanoyl, n-C15:0) | cytoplasm | 2.3.1.20 | - | -
enoyl-[acyl-carrier-protein] reductase (NADPH) (n-C15:0) | H+ + NADPH + trans-pentadec-2-enoyl-[acyl-carrier protein] => NADP+ + Pentadecanoyl-ACP (n-C15:0ACP) | cytoplasm | 1.3.1.10 | SCO1814 | -
enoyl-[acyl-carrier-protein] reductase (NADPH) (n-C13:0) | H+ + NADPH + trans-tridec-2-enoyl-[acyl-carrier protein] => NADP+ + Tridecanoyl-ACP (n-C13:0ACP) | cytoplasm | 1.3.1.10 | SCO1814 | -
enoyl-[acyl-carrier-protein] reductase (NADPH) (n-C11:0) | H+ + NADPH + trans-undec-2-enoyl-[acyl-carrier protein] => NADP+ + Undecanoyl-ACP (n-C11:0ACP) | cytoplasm | 1.3.1.10 | SCO1814 | -
enoyl-[acyl-carrier-protein] reductase (NADPH) (n-C9:0) | H+ + NADPH + trans-non-2-enoyl-[acyl-carrier protein] => NADP+ + Nonanoyl-ACP (n-C9:0ACP) | cytoplasm | 1.3.1.10 | SCO1814 | -
enoyl-[acyl-carrier-protein] reductase (NADPH) (n-C7:0) | H+ + NADPH + trans-hep-2-enoyl-[acyl-carrier protein] => Heptanoyl-ACP (n-C7:0ACP) + NADP+ | cytoplasm | 1.3.1.10 | SCO1814 | -
enoyl-[acyl-carrier-protein] reductase (NADPH) (n-C5:0) | H+ + NADPH + trans-pent-2-enoyl-[acyl-carrier protein] => NADP+ + Pentanoyl-ACP (n-C5:0ACP) | cytoplasm | 1.3.1.10 | SCO1814 | -
acyl-phosphate:glycerol-3-phosphate acyltransferase (ante-iso-C17:0) | Ante-isoheptadecanoyl-phosphate (ante-iso-C17:0) + Glycerol 3-phosphate => 1-ante-isoheptadecanoyl-sn-glycerol 3-phosphate + H+ + Phosphate | cytoplasm | - | - | -
1-heptadecanoyl-sn-glycerol 3-phosphate O-acyltransferase (ante-iso-C17:0) | 1-ante-isoheptadecanoyl-sn-glycerol 3-phosphate + Ante-isoheptadecanoyl-ACP (ante-iso-C17:0ACP) => acyl carrier protein + 1,2-diante-isoheptadecanoyl-sn-glycerol 3-phosphate | cytoplasm | 2.3.1.51 | SCO0920 or SCO1085 or SCO1228 or SCO1566 or SCO1759 or SCO2122 | -
acylphosphatase (ante-iso-C17:0) | Ante-isoheptadecanoyl-phosphate (ante-iso-C17:0) + H2O => Ante-isoheptadecanoate (ante-iso-C17:0) + 2 H+ + Phosphate | cytoplasm | 3.6.1.7 | SCO5576 | -
Triacylglycerol synthase (ante-iso-C17:0) | 1,2-Diacyl-sn-glycerol (diante-isoheptadecanoyl, ante-iso-C17:0) + Ante-isoheptadecanoyl-ACP (ante-iso-C17:0ACP) => acyl carrier protein + Triacylglycerol (triante-isoheptadecanoyl, ante-iso-C17:0) | cytoplasm | 2.3.1.20 | - | -
enoyl-[acyl-carrier-protein] reductase (NADPH) (ante-iso-C17:0) | H+ + NADPH + trans-ante-isoheptadec-2-enoyl-[acyl-carrier protein] => Ante-isoheptadecanoyl-ACP (ante-iso-C17:0ACP) + NADP+ | cytoplasm | 1.3.1.10 | SCO1814 | -
acyl-(acyl carrier protein):phosphate acyltransferase (ante-iso-C15:0) | Ante-isopentadecanoyl-ACP (ante-iso-C15:0ACP) + H+ + Phosphate => acyl carrier protein + Ante-isopentadecanoyl-phosphate (ante-iso-C15:0) | cytoplasm | - | - | -